KBase model GCF_001618885.1: Naphthalene degradation
Organism: Staphylococcus condimenti
3 reactions and 1 gene.
The model file names no subsystems; reactions are grouped by the subsystem or pathway that their identifiers have in BiGG, VMH, KEGG or MetaCyc, so a group may be only a fragment of its pathway.

1. salicylate,NADH:oxygen oxidoreductase (1-hydroxylating,decarboxylating), EC 1.14.13.1
   NADH + O2 + 2 H+ + 3-Methylsalicylate → H2O + NAD + CO2 + 3-Methylcatechol  (cytosol)
   Genes: A4G25_RS11135

2. salicylate,NADH:oxygen oxidoreductase (1-hydroxylating,decarboxylating), EC 1.14.13.1
   NADH + O2 + 2 H+ + m-Cresotic acid → H2O + NAD + CO2 + 4-Methylcatechol  (cytosol)
   Genes: A4G25_RS11135

3. salicylate,NADH:oxygen oxidoreductase (1-hydroxylating,decarboxylating), EC 1.14.13.1
   NADH + O2 + 2 H+ + 4-Hydroxymethylsalicylate → H2O + NAD + CO2 + 4-Hydroxymethylcatechol  (cytosol)
   Genes: A4G25_RS11135